A KEGG organism pathway
Organism: Trypanosoma brucei gambiense (Eukaryotes > Protists > Euglenozoa > Kinetoplasts)
Genes are placed on KEGG's reference pathway by orthology. The organism may not use every step.

[Reaction sequence 1]
Step 1: beta-D-Glucose 6-phosphate => D-Glucono-1,5-lactone 6-phosphate. beta-D-Glucose 6-phosphate + NADP+ <=> D-Glucono-1,5-lactone 6-phosphate + NADPH + H+ (R02736, EC 1.1.1.363, 1.1.1.49). Catalysed by glucose-6-phosphate 1-dehydrogenase: TbgDal_X3100. Alternatively: beta-D-Glucose 6-phosphate + NAD+ <=> D-Glucono-1,5-lactone 6-phosphate + NADH + H+ (R10907, EC 1.1.1.363). Catalysed by glucose-6-phosphate 1-dehydrogenase: TbgDal_X3100.
Step 2: D-Glucono-1,5-lactone 6-phosphate => 6-Phospho-D-gluconate. D-Glucono-1,5-lactone 6-phosphate + H2O <=> 6-Phospho-D-gluconate (R02035, EC 3.1.1.31). Catalysed by 6-phosphogluconolactonase: TbgDal_XI7150.
Step 3: 6-Phospho-D-gluconate => D-Ribulose 5-phosphate. 6-Phospho-D-gluconate + NADP+ <=> D-Ribulose 5-phosphate + CO2 + NADPH + H+ (R01528, EC 1.1.1.44). Catalysed by 6-phosphogluconate dehydrogenase: TbgDal_IX7350. Alternatively: 6-Phospho-D-gluconate + NAD+ <=> D-Ribulose 5-phosphate + CO2 + NADH + H+ (R10221, EC 1.1.1.343). Catalysed by 6-phosphogluconate dehydrogenase: TbgDal_IX7350.
Step 4: D-Ribulose 5-phosphate <=> D-Xylulose 5-phosphate (R01529, EC 5.1.3.1). Catalysed by ribulose-phosphate 3-epimerase: TbgDal_V70, TbgDal_X14730.
Step 5: From the product of step 3: D-Ribulose 5-phosphate <=> D-Ribose 5-phosphate. D-Ribose 5-phosphate <=> D-Ribulose 5-phosphate (R01056, EC 5.3.1.6). Catalysed by ribose 5-phosphate isomerase B: TbgDal_XI10030.
Step 6: D-Ribose 5-phosphate + D-Xylulose 5-phosphate <=> Sedoheptulose 7-phosphate + D-Glyceraldehyde 3-phosphate. Sedoheptulose 7-phosphate + D-Glyceraldehyde 3-phosphate <=> D-Ribose 5-phosphate + D-Xylulose 5-phosphate (R01641, EC 2.2.1.1). Catalysed by transketolase: TbgDal_VIII6230.
Step 7: Sedoheptulose 7-phosphate + D-Glyceraldehyde 3-phosphate <=> D-Erythrose 4-phosphate + D-Fructose 6-phosphate (R08575, EC 2.2.1.2). Catalysed by transaldolase: TbgDal_VIII5600.
Step 8: D-Erythrose 4-phosphate + D-Xylulose 5-phosphate <=> D-Fructose 6-phosphate + D-Glyceraldehyde 3-phosphate. D-Fructose 6-phosphate + D-Glyceraldehyde 3-phosphate <=> D-Erythrose 4-phosphate + D-Xylulose 5-phosphate (R01067, EC 2.2.1.1). Catalysed by transketolase: TbgDal_VIII6230.
Step 9: D-Fructose 6-phosphate <=> alpha-D-Glucose 6-phosphate. alpha-D-Glucose 6-phosphate <=> D-Fructose 6-phosphate (R13199, EC 5.3.1.9). Catalysed by glucose-6-phosphate isomerase: TbgDal_I2390.
Step 10: alpha-D-Glucose 6-phosphate <=> beta-D-Glucose 6-phosphate (R02739, EC 5.3.1.9). Catalysed by glucose-6-phosphate isomerase: TbgDal_I2390.

[Further reactions]
* D-Fructose 6-phosphate => D-Fructose 1,6-bisphosphate. ATP + D-Fructose 6-phosphate <=> ADP + D-Fructose 1,6-bisphosphate (R00756, EC 2.7.1.11). Catalysed by 6-phosphofructokinase 1: TbgDal_III3430.
* D-Fructose 1,6-bisphosphate <=> D-Glyceraldehyde 3-phosphate. D-Fructose 1,6-bisphosphate <=> Glycerone phosphate + D-Glyceraldehyde 3-phosphate (R01068, EC 4.1.2.13). Catalysed by fructose-bisphosphate aldolase, class I: TbgDal_X6830.
* D-Ribose 5-phosphate <=> 5-Phospho-alpha-D-ribose 1-diphosphate. ATP + D-Ribose 5-phosphate <=> AMP + 5-Phospho-alpha-D-ribose 1-diphosphate (R01049, EC 2.7.6.1). Catalysed by ribose-phosphate pyrophosphokinase: TbgDal_V4160, TbgDal_V4420, TbgDal_X11530, TbgDal_XI3350.
* D-Fructose 1,6-bisphosphate => D-Fructose 6-phosphate. D-Fructose 1,6-bisphosphate + H2O <=> D-Fructose 6-phosphate + Orthophosphate (R00762, EC 3.1.3.11). Catalysed by fructose-1,6-bisphosphatase I: TbgDal_IX4810.
* alpha-D-Glucose 6-phosphate <=> beta-D-Fructose 6-phosphate (R02740, EC 5.3.1.9). Catalysed by glucose-6-phosphate isomerase: TbgDal_I2390.
* D-Ribose <=> D-Ribose 5-phosphate. ATP + D-Ribose <=> ADP + D-Ribose 5-phosphate (R01051, EC 2.7.1.15). Catalysed by ribokinase: TbgDal_XI1090.
* 2-Deoxy-D-ribose 5-phosphate <=> D-Glyceraldehyde 3-phosphate. 2-Deoxy-D-ribose 5-phosphate <=> D-Glyceraldehyde 3-phosphate + Acetaldehyde (R01066, EC 4.1.2.4). Catalysed by deoxyribose-phosphate aldolase: TbgDal_VII6600.
* Deoxyribose <=> 2-Deoxy-D-ribose 5-phosphate. 2-Deoxy-D-ribose 5-phosphate + ADP <=> Deoxyribose + ATP (R02750, EC 2.7.1.15). Catalysed by ribokinase: TbgDal_XI1090.

[Compounds on the reference map, across all species]
Pyruvate; D-Glucose; D-Fructose 6-phosphate; D-Ribose 5-phosphate; D-Glyceraldehyde 3-phosphate; 5-Phospho-alpha-D-ribose 1-diphosphate; D-Ribose; 3-Phospho-D-glycerate; D-Glucono-1,5-lactone; D-Ribulose 5-phosphate; 2-Dehydro-3-deoxy-D-gluconate; beta-D-Glucose; D-Xylulose 5-phosphate; D-Gluconic acid; D-Glycerate; D-Erythrose 4-phosphate; 6-Phospho-D-gluconate; D-Fructose 1,6-bisphosphate; D-Glyceraldehyde; alpha-D-Ribose 1-phosphate; 2-Phospho-D-glycerate; alpha-D-Glucose 6-phosphate; 2-Deoxy-D-ribose 1-phosphate; 2-Deoxy-D-ribose 5-phosphate; D-Ribose 1,5-bisphosphate; beta-D-Glucose 6-phosphate; D-Ribulose 1,5-bisphosphate; 6-Phospho-2-dehydro-D-gluconate; D-Glucono-1,5-lactone 6-phosphate; Deoxyribose; Sedoheptulose; 2-Amino-2-deoxy-D-gluconate; 2-Dehydro-3-deoxy-6-phospho-D-gluconate; Sedoheptulose 7-phosphate; D-arabino-Hex-3-ulose 6-phosphate; 2-Keto-D-gluconic acid; D-Glucosaminate-6-phosphate

This pathway is Pentose phosphate pathway - Trypanosoma brucei gambiense.
KEGG pathway tbg00030
Class: Metabolism > Carbohydrate metabolism

The pentose phosphate pathway is a process of glucose turnover that produces NADPH as reducing equivalents and pentoses as essential parts of nucleotides. There are two different phases in the pathway. One is irreversible oxidative phase in which glucose-6P is converted to ribulose-5P by oxidative decarboxylation, and NADPH is generated. The other is reversible non-oxidative phase in which phosphorylated sugars are interconverted to generate xylulose-5P, ribulose-5P, and ribose-5P. Phosphoribosyl pyrophosphate (PRPP) formed from ribose-5P is an activated compound used in the biosynthesis of histidine and purine/pyrimidine nucleotides. This pathway map also shows the Entner-Doudoroff pathway where 6-P-gluconate is dehydrated and then cleaved into pyruvate and glyceraldehyde-3P.

[Modules complete in this genome]
* Pentose phosphate pathway (Pentose phosphate cycle) (M00004)
* PRPP biosynthesis, ribose-5P => PRPP (M00005)
* Pentose phosphate pathway, oxidative phase, glucose-6P => ribulose-5P (M00006)
* Pentose phosphate pathway, non-oxidative phase, fructose-6P => ribose-5P (M00007)

[Related pathways]
* Glycolysis / Gluconeogenesis; Pentose and glucuronate interconversions; Galactose metabolism; Purine metabolism; Pyrimidine metabolism; Histidine metabolism; Glyoxylate and dicarboxylate metabolism; Vitamin B6 metabolism
